Glycolysis / Gluconeogenesis - Serratia sp. NGAS9
KEGG pathway sern00010
Organism: Serratia sp. NGAS9 (Prokaryotes > Bacteria > Enterobacteria > Serratia)
Projected from a reference pathway through KEGG orthologs, so not all of it need apply to this organism.
Only part of this genome's gene assignments is listed here.
Class: Metabolism > Carbohydrate metabolism

Glycolysis is the process of converting glucose into pyruvate and generating small amounts of ATP (energy) and NADH (reducing power). It is a central pathway that produces important precursor metabolites: six-carbon compounds of glucose-6P and fructose-6P and three-carbon compounds of glycerone-P, glyceraldehyde-3P, glycerate-3P, phosphoenolpyruvate, and pyruvate. Acetyl-CoA, another important precursor metabolite, is produced by oxidative decarboxylation of pyruvate. When the enzyme genes of this pathway are examined in completely sequenced genomes, the reaction steps of three-carbon compounds from glycerone-P to pyruvate form a conserved core module, which is found in almost all organisms and which sometimes contains operon structures in bacterial genomes. Gluconeogenesis is a synthesis pathway of glucose from noncarbohydrate precursors. It is essentially a reversal of glycolysis with minor variations of alternative paths.

## Gluconeogenesis, oxaloacetate => fructose-6P (module M00003, complete in this genome)
(1) Oxaloacetate => Phosphoenolpyruvate. ATP + Oxaloacetate <=> ADP + Phosphoenolpyruvate + CO2 (R00341, EC 4.1.1.49). Catalysed by phosphoenolpyruvate carboxykinase (ATP): pckA (GUC32_10275), pckA (GUC32_22850).
(2) Phosphoenolpyruvate <=> 2-Phospho-D-glycerate. Reaction R00658.
(3) 2-Phospho-D-glycerate <=> 3-Phospho-D-glycerate (R01518, EC 5.4.2.11, 5.4.2.12). Catalysed by 2,3-bisphosphoglycerate-dependent phosphoglycerate mutase: gpmA (GUC32_05850); 2,3-bisphosphoglycerate-independent phosphoglycerate mutase: gpmM (GUC32_23775); 2,3-bisphosphoglycerate-dependent phosphoglycerate mutase: gpmB (GUC32_03060).
(4) 3-Phospho-D-glycerate <=> 3-Phospho-D-glyceroyl phosphate. ATP + 3-Phospho-D-glycerate <=> ADP + 3-Phospho-D-glyceroyl phosphate (R01512, EC 2.7.2.3). Catalysed by phosphoglycerate kinase: GUC32_20305.
(5) 3-Phospho-D-glyceroyl phosphate <=> D-Glyceraldehyde 3-phosphate. D-Glyceraldehyde 3-phosphate + Orthophosphate + NAD+ <=> 3-Phospho-D-glyceroyl phosphate + NADH + H+ (R01061, EC 1.2.1.12). Catalysed by glyceraldehyde 3-phosphate dehydrogenase (phosphorylating): gapA (GUC32_13480), gap (GUC32_15395).
(6) D-Glyceraldehyde 3-phosphate <=> Glycerone phosphate (R01015, EC 5.3.1.1). Catalysed by triosephosphate isomerase (TIM): tpiA (GUC32_23700).
(7) Glycerone phosphate + D-Glyceraldehyde 3-phosphate <=> D-Fructose 1,6-bisphosphate. D-Fructose 1,6-bisphosphate <=> Glycerone phosphate + D-Glyceraldehyde 3-phosphate (R01068, EC 4.1.2.13). Catalysed by fructose-bisphosphate aldolase, class II: fbaA (GUC32_20300); fructose-bisphosphate aldolase, class I: fbaB (GUC32_18370).
(8) D-Fructose 1,6-bisphosphate => D-Fructose 6-phosphate. D-Fructose 1,6-bisphosphate + H2O <=> D-Fructose 6-phosphate + Orthophosphate (R00762, EC 3.1.3.11). Catalysed by fructose-1,6-bisphosphatase II: glpX (GUC32_23670).

## Glycolysis (Embden-Meyerhof pathway), glucose => pyruvate (module M00001, complete in this genome)
(1) alpha-D-Glucose => alpha-D-Glucose 6-phosphate. Reaction R01786 or R02189 or R09085.
(2) alpha-D-Glucose 6-phosphate <=> D-Fructose 6-phosphate. Reaction R13199.
(3) D-Fructose 6-phosphate => D-Fructose 1,6-bisphosphate. ATP + D-Fructose 6-phosphate <=> ADP + D-Fructose 1,6-bisphosphate (R00756, EC 2.7.1.11). Catalysed by 6-phosphofructokinase 1: pfkA (GUC32_23710).
(4) D-Fructose 1,6-bisphosphate <=> Glycerone phosphate + D-Glyceraldehyde 3-phosphate. Reaction R01068 (fbaA, fbaB), as in step 7 of module M00003.
(5) Glycerone phosphate <=> D-Glyceraldehyde 3-phosphate. Reaction R01015 (tpiA), as in step 6 of module M00003.
(6) D-Glyceraldehyde 3-phosphate <=> 3-Phospho-D-glyceroyl phosphate. Reaction R01061 (gapA, gap), as in step 5 of module M00003.
(7) 3-Phospho-D-glyceroyl phosphate <=> 3-Phospho-D-glycerate. Reaction R01512 (GUC32_20305), as in step 4 of module M00003.
(8) 3-Phospho-D-glycerate <=> 2-Phospho-D-glycerate. Reaction R01518 (gpmA, gpmM, gpmB), as in step 3 of module M00003.
(9) 2-Phospho-D-glycerate <=> Phosphoenolpyruvate. Reaction R00658.
(10) Phosphoenolpyruvate => Pyruvate. ATP + Pyruvate <=> ADP + Phosphoenolpyruvate (R00200, EC 2.7.1.40). Catalysed by pyruvate kinase: pykF (GUC32_10760), pyk (GUC32_13680).

## Pyruvate oxidation, pyruvate => acetyl-CoA (module M00307, complete in this genome)
(1) Pyruvate + Thiamin diphosphate => 2-(alpha-Hydroxyethyl)thiamine diphosphate. Pyruvate + Thiamin diphosphate <=> 2-(alpha-Hydroxyethyl)thiamine diphosphate + CO2 (R00014, EC 1.2.4.1). Catalysed by pyruvate dehydrogenase E1 component: aceE (GUC32_14960), aceE (GUC32_20615).
(2) 2-(alpha-Hydroxyethyl)thiamine diphosphate + Enzyme N6-(lipoyl)lysine <=> [Dihydrolipoyllysine-residue acetyltransferase] S-acetyldihydrolipoyllysine + Thiamin diphosphate (R03270, EC 1.2.4.1). Catalysed by pyruvate dehydrogenase E1 component: aceE.
(3) [Dihydrolipoyllysine-residue acetyltransferase] S-acetyldihydrolipoyllysine <=> Acetyl-CoA + Enzyme N6-(dihydrolipoyl)lysine. Acetyl-CoA + Enzyme N6-(dihydrolipoyl)lysine <=> CoA + [Dihydrolipoyllysine-residue acetyltransferase] S-acetyldihydrolipoyllysine (R02569, EC 2.3.1.12). Catalysed by pyruvate dehydrogenase E2 component (dihydrolipoyllysine-residue acetyltransferase): aceF (GUC32_20610).
- Alternative to steps 1-3: Pyruvate => Acetyl-CoA. Pyruvate + CoA + NAD+ <=> Acetyl-CoA + CO2 + NADH + H+ (R00209, EC 1.2.1.104). Catalysed by pyruvate dehydrogenase E1 component: aceE; dihydrolipoyl dehydrogenase: lpdA (GUC32_20605); pyruvate dehydrogenase E2 component (dihydrolipoyllysine-residue acetyltransferase): aceF. Alternatively: 2 Reduced ferredoxin + Acetyl-CoA + CO2 + 2 H+ <=> 2 Oxidized ferredoxin + Pyruvate + CoA (R01196, EC 1.2.7.1). Catalysed by pyruvate-ferredoxin/flavodoxin oxidoreductase: nifJ (GUC32_12770). Alternatively: Pyruvate + CoA + Oxidized flavodoxin <=> Acetyl-CoA + CO2 + Reduced flavodoxin (R10866, EC 1.2.8.1). Catalysed by pyruvate-ferredoxin/flavodoxin oxidoreductase: nifJ.
(4) Enzyme N6-(dihydrolipoyl)lysine <=> Enzyme N6-(lipoyl)lysine. Enzyme N6-(dihydrolipoyl)lysine + NAD+ <=> Enzyme N6-(lipoyl)lysine + NADH + H+ (R07618, EC 1.8.1.4). Catalysed by dihydrolipoyl dehydrogenase: lpdA.

## Further reactions
- alpha-D-Glucose <=> beta-D-Glucose (R01602, EC 5.1.3.3). Catalysed by aldose 1-epimerase: galM (GUC32_05860).
- Acetate => Acetyl-CoA. ATP + Acetate + CoA <=> AMP + Diphosphate + Acetyl-CoA (R00235, EC 6.2.1.1). Catalysed by acetyl-CoA synthetase: acs (GUC32_01440).
- Acetaldehyde <=> Acetate. Acetaldehyde + NAD+ + H2O <=> Acetate + NADH + H+ (R00710, EC 1.2.1.3). Catalysed by alcohol / (R,R)-butanediol / aldehyde dehydrogenase: GUC32_12000.
- Acetaldehyde <=> Acetate. Acetaldehyde + NADP+ + H2O <=> Acetate + NADPH + H+ (R00711, EC 1.2.1.-). Catalysed by aldehyde dehydrogenase: GUC32_11790.
- Ethanol <=> Acetaldehyde. Ethanol + NAD+ <=> Acetaldehyde + NADH + H+ (R00754, EC 1.1.1.1). Catalysed by acetaldehyde dehydrogenase / alcohol dehydrogenase: adhE (GUC32_13340); alcohol dehydrogenase, propanol-preferring: adhP (GUC32_11785); alcohol / (R,R)-butanediol / aldehyde dehydrogenase: GUC32_12000.
- D-Glucose 1-phosphate => alpha-D-Glucose. D-Glucose 1-phosphate + H2O <=> alpha-D-Glucose + Orthophosphate (R00947, EC 3.1.3.10). Catalysed by glucose-1-phosphatase: yihX (GUC32_24000).
- D-Glucose => alpha-D-Glucose 6-phosphate. Protein N(pi)-phospho-L-histidine + D-Glucose <=> Protein histidine + alpha-D-Glucose 6-phosphate (R02738, EC 2.7.1.199). Catalysed by sugar PTS system EIIA component: GUC32_17750; glucose PTS system EIICB or EIICBA component: ptsG (GUC32_09320).
- Salicin => Salicin 6-phosphate. Protein N(pi)-phospho-L-histidine + Salicin <=> Protein histidine + Salicin 6-phosphate (R04394, EC 2.7.1.-). Catalysed by sugar PTS system EIIA component: GUC32_17750.
- Arbutin => Arbutin 6-phosphate. Protein N(pi)-phospho-L-histidine + Arbutin <=> Protein histidine + Arbutin 6-phosphate (R05132, EC 2.7.1.-). Catalysed by sugar PTS system EIIA component: GUC32_17750.

## Modules complete in this genome
- Glycolysis, core module involving three-carbon compounds (M00002)
- Gluconeogenesis, oxaloacetate => fructose-6P (M00003)
- Glycolysis (Embden-Meyerhof pathway), glucose => pyruvate (M00001)
- Pyruvate oxidation, pyruvate => acetyl-CoA (M00307)
